Nucleotide Salvage Pathway in Escherichia coli (genome 562.48216)
Subsystem of BiGGr 562_48216, a genome-scale metabolic model of Escherichia coli (genome 562.48216). It holds 128 reactions and 81 genes.
The model file names no subsystems; reactions are grouped by the subsystem or pathway that their identifiers have in BiGG, VMH, KEGG or MetaCyc, so a group may be only a fragment of its pathway.

1. Ap5A hydrolase (AP5AH), EC 3.6.1.61
   P(1),P(5)-bis(5'-adenosyl) pentaphosphate(5-) + H2O → ADP(3-) + ATP(4-) + 2 hydron  (cytosol)
   Genes: DMHIMHME_03930

2. nucleoside-diphosphate kinase (ATP:dGDP) (NDPK5), EC 2.7.4.6
   ATP(4-) + dGDP(3-) ⇌ ADP(3-) + dGTP(4-)  (cytosol)
   Genes: DMHIMHME_03503 or DMHIMHME_01283

3. nucleoside-diphosphate kinase (ATP:dUDP) (NDPK6), EC 2.7.4.6
   ATP(4-) + dUDP(3-) ⇌ ADP(3-) + dUTP(4-)  (cytosol)
   Genes: DMHIMHME_03503 or DMHIMHME_01283

4. nucleoside-diphosphate kinase (ATP:dADP) (NDPK8), EC 2.7.4.6
   ATP(4-) + dADP(3-) ⇌ ADP(3-) + dATP(4-)  (cytosol)
   Genes: DMHIMHME_03503 or DMHIMHME_01283

5. adentylate kinase (ITP) (ADK4)
   adenosine 5'-monophosphate(2-) + ITP(4-) ⇌ ADP(3-) + IDP(3-)  (cytosol)
   Genes: DMHIMHME_03503

6. UMP kinase (UMPK), EC 2.7.4.14, 2.7.4.22, 2.7.4.4
   ATP(4-) + uridine 5'-monophosphate(2-) ⇌ ADP(3-) + UDP(3-)  (cytosol)
   Genes: DMHIMHME_02985 or DMHIMHME_03801

7. nucleoside-diphosphate kinase (ATP:dCDP) (NDPK7), EC 2.7.4.6
   ATP(4-) + dCDP(3-) ⇌ ADP(3-) + dCTP(4-)  (cytosol)
   Genes: DMHIMHME_03503 or DMHIMHME_01283

8. adenylate kinase (ADK1), EC 2.7.4.3
   adenosine 5'-monophosphate(2-) + ATP(4-) ⇌ 2 ADP(3-)  (cytosol)
   Genes: DMHIMHME_03503

9. nucleoside-diphosphate kinase (ATP:UDP) (NDPK2), EC 2.7.4.6
   ATP(4-) + UDP(3-) ⇌ ADP(3-) + UTP(4-)  (cytosol)
   Genes: DMHIMHME_03503 or DMHIMHME_01283

10. nucleoside-diphosphate kinase (ATP:CDP) (NDPK3), EC 2.7.4.6
   ATP(4-) + CDP(3-) ⇌ ADP(3-) + CTP(4-)  (cytosol)
   Genes: DMHIMHME_01283 or DMHIMHME_03503

11. nucleoside-diphosphate kinase (ATP:dTDP) (NDPK4), EC 2.7.4.6
   ATP(4-) + dTDP(3-) ⇌ ADP(3-) + dTTP(4-)  (cytosol)
   Genes: DMHIMHME_03503 or DMHIMHME_01283

12. deoxyguanylate kinase (dGMP:ATP) (DGK1), EC 2.7.4.12, 2.7.4.13, 2.7.4.8
   ATP(4-) + 2'-deoxyguanosine 5'-monophosphate(2-) ⇌ ADP(3-) + dGDP(3-)  (cytosol)
   Genes: DMHIMHME_00063

13. dTMP kinase (DTMPK), EC 2.7.4.12, 2.7.4.13, 2.7.4.9
   ATP(4-) + dTMP(2-) ⇌ ADP(3-) + dTDP(3-)  (cytosol)
   Genes: DMHIMHME_02818

14. nucleoside-diphosphate kinase (ATP:GDP) (NDPK1), EC 2.7.4.6
   ATP(4-) + GDP(3-) ⇌ ADP(3-) + GTP(4-)  (cytosol)
   Genes: DMHIMHME_03503 or DMHIMHME_01283

15. adentylate kinase (GTP) (ADK3), EC 2.7.4.10, 2.7.4.4
   adenosine 5'-monophosphate(2-) + GTP(4-) ⇌ ADP(3-) + GDP(3-)  (cytosol)
   Genes: DMHIMHME_03503

16. cytidylate kinase (CMP) (CYTK1), EC 2.7.4.14, 2.7.4.25
   ATP(4-) + cytidine 5'-monophosphate(2-) ⇌ ADP(3-) + CDP(3-)  (cytosol)
   Genes: DMHIMHME_02985

17. cytidylate kinase (dCMP) (CYTK2), EC 2.7.4.13, 2.7.4.14, 2.7.4.25
   ATP(4-) + 2'-deoxycytosine 5'-monophosphate(2-) ⇌ ADP(3-) + dCDP(3-)  (cytosol)
   Genes: DMHIMHME_02985

18. guanylate kinase (GMP:ATP) (GK1), EC 2.7.4.8
   ATP(4-) + guanosine 5'-monophosphate(2-) ⇌ ADP(3-) + GDP(3-)  (cytosol)
   Genes: DMHIMHME_00063

19. deoxyadenylate kinase (DADK), EC 2.7.4.11, 2.7.4.13, 2.7.4.3
   ATP(4-) + 2'-deoxyadenosine 5'-monophosphate(2-) ⇌ ADP(3-) + dADP(3-)  (cytosol)
   Genes: DMHIMHME_03503

20. nucleoside-diphosphatase (GDP) (NDP3), EC 3.6.1.42, 3.6.1.5, 3.6.1.6
   GDP(3-) + H2O → guanosine 5'-monophosphate(2-) + hydron + phosphate  (cytosol)
   Genes: DMHIMHME_02782 or DMHIMHME_00095

21. 5'-nucleotidase (GMP) (NTD9), EC 3.1.3.5
   guanosine 5'-monophosphate(2-) + H2O → guanosine + phosphate  (cytosol)
   Genes: DMHIMHME_01098 or DMHIMHME_00322 or DMHIMHME_03327

22. purine-nucleoside phosphorylase (Guanosine) (PUNP3), EC 2.4.2.1, 2.4.2.15
   guanosine + phosphate ⇌ guanine + alpha-D-ribose 1-phosphate(2-)  (cytosol)
   Genes: DMHIMHME_01377 or DMHIMHME_03999

23. guanine phosphoribosyltransferase (GUAPRT), EC 2.4.2.22, 2.4.2.7, 2.4.2.8
   guanine + 5-O-phosphonato-alpha-D-ribofuranosyl diphosphate(5-) → guanosine 5'-monophosphate(2-) + diphosphate(3-)  (cytosol)
   Genes: DMHIMHME_03850 or DMHIMHME_03694

24. nicotinate-nucleotide adenylyltransferase (NNATr), EC 2.7.7.1, 2.7.7.18
   ATP(4-) + hydron + nicotinate D-ribonucleotide(2-) ⇌ deamido-NAD(2-) + diphosphate(3-)  (cytosol)
   Genes: DMHIMHME_03358

25. purine-nucleoside phosphorylase (Deoxyguanosine) (PUNP4), EC 2.4.2.1, 2.4.2.4
   2'-deoxyguanosine + phosphate ⇌ 2-deoxy-alpha-D-ribose 1-phosphate(2-) + guanine  (cytosol)
   Genes: DMHIMHME_01377 or DMHIMHME_03999

26. thymidine phosphorylase (TMDPP), EC 2.4.2.2, 2.4.2.4
   phosphate + thymidine ⇌ 2-deoxy-alpha-D-ribose 1-phosphate(2-) + thymine  (cytosol)
   Genes: DMHIMHME_04001

27. purine-nucleoside phosphorylase (Deoxyinosine) (PUNP6), EC 2.4.2.1, 2.4.2.4
   2'-deoxyinosine + phosphate ⇌ 2-deoxy-alpha-D-ribose 1-phosphate(2-) + hypoxanthine  (cytosol)
   Genes: DMHIMHME_03999 or DMHIMHME_01377

28. hypoxanthine phosphoribosyltransferase (Hypoxanthine) (HXPRT), EC 2.4.2.8
   hypoxanthine + 5-O-phosphonato-alpha-D-ribofuranosyl diphosphate(5-) → IMP(2-) + diphosphate(3-)  (cytosol)
   Genes: DMHIMHME_03694 or DMHIMHME_03850

29. 5'-nucleotidase (IMP) (NTD11), EC 3.1.3.5, 3.1.3.99
   H2O + IMP(2-) → inosine + phosphate  (cytosol)
   Genes: DMHIMHME_01098 or DMHIMHME_00322

30. purine-nucleoside phosphorylase (Inosine) (PUNP5), EC 2.4.2.1, 2.4.2.15
   inosine + phosphate ⇌ hypoxanthine + alpha-D-ribose 1-phosphate(2-)  (cytosol)
   Genes: DMHIMHME_01377 or DMHIMHME_03999

31. hypoxanthine dehydrogenase (HXAND), EC 1.17.1.4
   H2O + hypoxanthine + NAD(1-) → hydron + NADH(2-) + 7H-xanthine  (cytosol)
   Genes: DMHIMHME_00962 and DMHIMHME_00961 and DMHIMHME_00960

32. Adenosine deaminase (ADA), EC 3.5.4.4
   adenosine + H2O + hydron → inosine + ammonium  (cytosol)
   Genes: DMHIMHME_02235

33. insosine kinase (INSK), EC 2.7.1.73
   ATP(4-) + inosine → ADP(3-) + hydron + IMP(2-)  (cytosol)
   Genes: DMHIMHME_03500

34. Deoxyadenosine deaminase (DADA), EC 3.5.4.4
   2'-deoxyadenosine + H2O + hydron → 2'-deoxyinosine + ammonium  (cytosol)
   Genes: DMHIMHME_02235

35. adenine deaminase (ADD), EC 3.5.4.2
   adenine + H2O + hydron → hypoxanthine + ammonium  (cytosol)
   Genes: DMHIMHME_00034

36. cytidine deaminase (CYTD), EC 3.5.4.5
   cytidine + H2O + hydron → ammonium + uridine  (cytosol)
   Genes: DMHIMHME_01629

37. pyrimidine-nucleoside phosphorylase (uracil) (PYNP2r), EC 2.4.2.2, 2.4.2.3
   phosphate + uridine ⇌ alpha-D-ribose 1-phosphate(2-) + uracil  (cytosol)
   Genes: DMHIMHME_04658

38. purine-nucleoside phosphorylase (Adenosine) (PUNP1), EC 2.4.2.1
   adenosine + phosphate ⇌ adenine + alpha-D-ribose 1-phosphate(2-)  (cytosol)
   Genes: DMHIMHME_03999

39. adenine phosphoribosyltransferase (ADPT), EC 2.4.2.7, 2.4.2.8
   adenine + 5-O-phosphonato-alpha-D-ribofuranosyl diphosphate(5-) → adenosine 5'-monophosphate(2-) + diphosphate(3-)  (cytosol)
   Genes: DMHIMHME_03508

40. 5'-nucleotidase (AMP) (NTD7), EC 3.1.3.5
   adenosine 5'-monophosphate(2-) + H2O → adenosine + phosphate  (cytosol)
   Genes: DMHIMHME_01098 or DMHIMHME_00322 or DMHIMHME_03327

41. adenosine kinase (ADNK1), EC 2.7.1.20, 2.7.1.74
   adenosine + ATP(4-) → ADP(3-) + adenosine 5'-monophosphate(2-) + hydron  (cytosol)
   Genes: DMHIMHME_03503

42. AMP nucleosidase (AMPN), EC 3.2.2.4
   adenosine 5'-monophosphate(2-) + H2O → adenine + D-ribofuranose 5-phosphate(2-)  (cytosol)
   Genes: DMHIMHME_01817

43. deoxycytidine deaminase (DCYTD), EC 3.5.4.5
   2'-deoxycytidine + H2O + hydron → 2'-deoxyuridine + ammonium  (cytosol)
   Genes: DMHIMHME_01629

44. deoxyuridine kinase (ATP:Deoxyuridine) (DURIK1), EC 2.7.1.145, 2.7.1.21
   ATP(4-) + 2'-deoxyuridine → ADP(3-) + dUMP(2-) + hydron  (cytosol)
   Genes: DMHIMHME_02597

45. thymidylate synthase (TMDS), EC 2.1.1.45
   dUMP(2-) + (6R)-5,10-methylenetetrahydrofolate(2-) → dihydrofolate(2-) + dTMP(2-)  (cytosol)
   Genes: DMHIMHME_00984

46. 5'-nucleotidase (dTMP) (NTD5), EC 3.1.3.35, 3.1.3.5, 3.1.3.89
   dTMP(2-) + H2O → phosphate + thymidine  (cytosol)
   Genes: DMHIMHME_01098 or DMHIMHME_04010 or DMHIMHME_01483

47. thymidine kinase (ATP:thymidine) (TMDK1), EC 2.7.1.145, 2.7.1.21
   ATP(4-) + thymidine → ADP(3-) + dTMP(2-) + hydron  (cytosol)
   Genes: DMHIMHME_02597

48. dCTP deaminase (DCTPD), EC 3.5.4.13
   dCTP(4-) + H2O + hydron → dUTP(4-) + ammonium  (cytosol)
   Genes: DMHIMHME_01701

49. dUTP diphosphatase (DUTPDP), EC 3.6.1.-, 3.6.1.23, 3.6.1.9
   dUTP(4-) + H2O → dUMP(2-) + hydron + diphosphate(3-)  (cytosol)
   Genes: DMHIMHME_00070 or DMHIMHME_01521

50. 5'-nucleotidase (dUMP) (NTD1), EC 3.1.3.5, 3.1.3.89
   dUMP(2-) + H2O → 2'-deoxyuridine + phosphate  (cytosol)
   Genes: DMHIMHME_01098 or DMHIMHME_04010 or DMHIMHME_01483

51. Cytosine deaminase (CSND), EC 3.5.4.1
   cytosine + H2O + hydron → ammonium + uracil  (cytosol)
   Genes: DMHIMHME_03624

52. uracil phosphoribosyltransferase (UPPRT), EC 2.4.2.9
   5-O-phosphonato-alpha-D-ribofuranosyl diphosphate(5-) + uracil → diphosphate(3-) + uridine 5'-monophosphate(2-)  (cytosol)
   Genes: DMHIMHME_01307

53. 5'-nucleotidase (UMP) (NTD2), EC 3.1.3.5
   H2O + uridine 5'-monophosphate(2-) → phosphate + uridine  (cytosol)
   Genes: DMHIMHME_01098 or DMHIMHME_04010 or DMHIMHME_03327

54. uridine kinase (GTP:Uridine) (URIK2), EC 2.7.1.48
   GTP(4-) + uridine → GDP(3-) + hydron + uridine 5'-monophosphate(2-)  (cytosol)
   Genes: DMHIMHME_01700

55. Pyruvate Kinase (Anaerobic, GTP forming) (PYK3), EC 2.7.1.40
   GDP(3-) + hydron + phosphonatoenolpyruvate → GTP(4-) + pyruvate  (cytosol)
   Genes: DMHIMHME_02012

56. Nucleoside triphosphate tripolyhydrolase (NTPTP2)
   GTP(4-) + H2O → guanosine + triphosphate(4-)  (cytosol)
   Genes: DMHIMHME_03810

57. guanosine kinase (GSNK), EC 2.7.1.73
   ATP(4-) + guanosine → ADP(3-) + guanosine 5'-monophosphate(2-) + hydron  (cytosol)
   Genes: DMHIMHME_03500

58. dihydrouracil dehydrogenase (NAD) (DURADx), EC 1.3.1.1
   5,6-dihydrouracil + NAD(1-) ⇌ hydron + NADH(2-) + uracil  (cytosol)
   Genes: DMHIMHME_01625 and DMHIMHME_01626

59. 3-aminoacrylate hydrolase (3AMACHYD), EC 3.5.1.-
   (Z)-3-aminoacrylate + H2O + hydron → 3-oxopropanoate + ammonium  (cytosol)
   Genes: DMHIMHME_02899

60. malonic semialdehyde reductase (MSAR), EC 1.1.1.-, 1.1.1.298
   hydron + 3-oxopropanoate + NADPH(4-) → 3-hydroxypropionate + NADP(3-)  (cytosol)
   Genes: DMHIMHME_02900 or DMHIMHME_02286

61. Pyruvate Kinase (Anaerobic, CTP forming) (PYK4), EC 2.7.1.40
   CDP(3-) + hydron + phosphonatoenolpyruvate → CTP(4-) + pyruvate  (cytosol)
   Genes: DMHIMHME_02012

62. Nucleoside triphosphate pyrophosphorylase (ctp) (NTPP4), EC 3.6.1.65, 3.6.1.8, 3.6.1.9
   CTP(4-) + H2O → cytidine 5'-monophosphate(2-) + hydron + diphosphate(3-)  (cytosol)
   Genes: DMHIMHME_02101 or DMHIMHME_01062

63. 5'-nucleotidase (CMP) (NTD4), EC 3.1.3.5, 3.1.3.91
   cytidine 5'-monophosphate(2-) + H2O → cytidine + phosphate  (cytosol)
   Genes: DMHIMHME_01098 or DMHIMHME_03327

64. cytidine kinase (ATP) (CYTDK1), EC 2.7.1.213, 2.7.1.48
   ATP(4-) + cytidine → ADP(3-) + cytidine 5'-monophosphate(2-) + hydron  (cytosol)
   Genes: DMHIMHME_01700

65. CMP nucleosidase (CMPN), EC 3.2.2.10
   cytidine 5'-monophosphate(2-) + H2O → cytosine + D-ribofuranose 5-phosphate(2-)  (cytosol)

66. Ap4A synthetase (AP4AS), EC 2.7.7
   2 ATP(4-) + hydron → P(1),P(4)-bis(5'-adenosyl) tetraphosphate(4-) + diphosphate(3-)  (cytosol)
   Genes: DMHIMHME_04314

67. Ap4A hydrolase (AP4AH), EC 3.6.1.41
   P(1),P(4)-bis(5'-adenosyl) tetraphosphate(4-) + H2O → 2 ADP(3-) + 2 hydron  (cytosol)
   Genes: DMHIMHME_03930

68. Pyruvate Kinase (Anaerobic, UTP forming) (PYK2), EC 2.7.1.40
   hydron + phosphonatoenolpyruvate + UDP(3-) → pyruvate + UTP(4-)  (cytosol)
   Genes: DMHIMHME_02012

69. Nucleoside triphosphate pyrophosphorylase (utp) (NTPP8), EC 3.6.1.8, 3.6.1.9
   H2O + UTP(4-) → hydron + diphosphate(3-) + uridine 5'-monophosphate(2-)  (cytosol)
   Genes: DMHIMHME_01062 or DMHIMHME_00476

70. Pyruvate Kinase (Anaerobic, dTTP forming) (PYK6)
   dTDP(3-) + hydron + phosphonatoenolpyruvate → dTTP(4-) + pyruvate  (cytosol)
   Genes: DMHIMHME_02012

71. Nucleoside triphosphate pyrophosphorylase (dttp) (NTPP7), EC 3.6.1.19, 3.6.1.9
   dTTP(4-) + H2O → dTMP(2-) + hydron + diphosphate(3-)  (cytosol)
   Genes: DMHIMHME_01062 or DMHIMHME_01521 or DMHIMHME_00476

72. pyrimidine oxygenase (PYROX)
   hydron + NADH(2-) + dioxygen + uracil → NAD(1-) + ureidoperacrylic acid  (cytosol)
   Genes: DMHIMHME_02901 and DMHIMHME_02896

73. xanthine dehydrogenase (XAND), EC 1.17.1.4
   H2O + NAD(1-) + 7H-xanthine → hydron + NADH(2-) + 7H-purine-2,6,8-triol  (cytosol)
   Genes: DMHIMHME_00962 and DMHIMHME_00961 and DMHIMHME_00960

74. dATP amine hydrolysis (spontaneous) (DATPHs)
   dATP(4-) + H2O + hydron → dITP(4-) + ammonium  (cytosol)
   Genes: none (spontaneous)

75. Nucleoside triphosphate pyrophosphorylase (ditp) (NTPP10), EC 3.6.1.-, 3.6.1.66
   dITP(4-) + H2O → 2'-deoxyinosine 5'-phosphate(2-) + hydron + diphosphate(3-)  (cytosol)
   Genes: DMHIMHME_00872

76. 5'-nucleotidase (dIMP) (NTD12)
   2'-deoxyinosine 5'-phosphate(2-) + H2O → 2'-deoxyinosine + phosphate  (cytosol)
   Genes: DMHIMHME_01098 or DMHIMHME_01483 or DMHIMHME_00322

77. ATP amine hydrolysis (spontaneous) (ATPHs), EC 3.5.4.17, 3.5.4.18
   ATP(4-) + H2O + hydron → ITP(4-) + ammonium  (cytosol)
   Genes: none (spontaneous)

78. nucleoside-triphosphatase (ITP) (NTP10), EC 3.6.1, 3.6.1.5
   H2O + ITP(4-) → hydron + IDP(3-) + phosphate  (cytosol)
   Genes: DMHIMHME_04281 or DMHIMHME_03989

79. GTP amine hydrolysis (spontaneous) (GTPHs)
   GTP(4-) + H2O + hydron → ammonium + XTP(4-)  (cytosol)
   Genes: none (spontaneous)

80. nucleoside-triphosphatase (XTP) (NTP12), EC 3.6.1
   H2O + XTP(4-) → hydron + phosphate + XDP(3-)  (cytosol)
   Genes: DMHIMHME_03989

81. carbamate deaminase (CBMD), EC 3.5.1.110, 4.2.1.104
   carbamate + 2 hydron → CO2 + ammonium  (cytosol)
   Genes: none (spontaneous)

82. nucleoside-triphosphatase (dITP) (NTP11)
   dITP(4-) + H2O → 2'-deoxyinosine 5'-diphosphate(3-) + hydron + phosphate  (cytosol)
   Genes: DMHIMHME_03989

83. peroxyaminoacrylate reductase (POAACR)
   NADH(2-) + (Z)-3-aminoperacrylic acid → (Z)-3-aminoacrylate + H2O + NAD(1-)  (cytosol)
   Genes: DMHIMHME_02898

84. peroxyureidoacrylate hydrolase (URACPAH), EC 3.5.1.110
   H2O + ureidoperacrylic acid → carbamate + hydron + (Z)-3-aminoperacrylic acid  (cytosol)
   Genes: DMHIMHME_02897

85. nucleoside-triphosphatase (CTP) (NTP5), EC 3.6.1.15, 3.6.1.5
   CTP(4-) + H2O → CDP(3-) + hydron + phosphate  (cytosol)
   Genes: DMHIMHME_04281

86. nucleoside-diphosphatase (CDP) (CDPPH), EC 3.6.1.5, 3.6.1.6
   CDP(3-) + H2O → cytidine 5'-monophosphate(2-) + hydron + phosphate  (cytosol)
   Genes: DMHIMHME_00095

87. nucleoside-triphosphatase (GTP) (NTP3), EC 3.6.1.15, 3.6.1.5, 3.6.5.1
   GTP(4-) + H2O → GDP(3-) + hydron + phosphate  (cytosol)
   Genes: DMHIMHME_04281 or DMHIMHME_04033 or DMHIMHME_01118 or DMHIMHME_01599 or DMHIMHME_00118 or DMHIMHME_04269

88. diguanylate cyclase (DGUNC)
   2 GTP(4-) → c-di-GMP(2-) + 2 diphosphate(3-)  (cytosol)
   Genes: DMHIMHME_02399 or DMHIMHME_02067 or DMHIMHME_02288 or DMHIMHME_02884 or (DMHIMHME_01699 and DMHIMHME_03590 and DMHIMHME_01855)

89. purine-nucleoside phosphorylase (Xanthosine) (PUNP7), EC 2.4.2.-, 2.4.2.1
   phosphate + xanthosine ⇌ alpha-D-ribose 1-phosphate(2-) + 7H-xanthine  (cytosol)
   Genes: DMHIMHME_01377

90. xanthine phosphoribosyltransferase (XPPT), EC 2.4.2.22, 2.4.2.8
   5-O-phosphonato-alpha-D-ribofuranosyl diphosphate(5-) + 7H-xanthine → diphosphate(3-) + 5'-xanthylate(2-)  (cytosol)
   Genes: DMHIMHME_03694

91. 5'-nucleotidase (XMP) (NTD10), EC 3.1.3.5
   H2O + 5'-xanthylate(2-) → phosphate + xanthosine  (cytosol)
   Genes: DMHIMHME_01098

92. Xanthosine hydrolase (XTSNH), EC 3.2.2.1
   H2O + xanthosine → D-ribofuranose + 7H-xanthine  (cytosol)
   Genes: DMHIMHME_03953

93. Inosine hydrolase (INSH), EC 3.2.2.1, 3.2.2.2, 3.2.2.8
   H2O + inosine → hypoxanthine + D-ribofuranose  (cytosol)
   Genes: DMHIMHME_03953

94. Nucleoside triphosphate pyrophosphorylase (dctp) (NTPP3), EC 3.6.1.12, 3.6.1.65, 3.6.1.9
   dCTP(4-) + H2O → 2'-deoxycytosine 5'-monophosphate(2-) + hydron + diphosphate(3-)  (cytosol)
   Genes: DMHIMHME_01521 or DMHIMHME_01062 or DMHIMHME_02101

95. 5'-nucleotidase (dCMP) (NTD3), EC 3.1.3.5, 3.1.3.89
   2'-deoxycytosine 5'-monophosphate(2-) + H2O → 2'-deoxycytidine + phosphate  (cytosol)
   Genes: DMHIMHME_01098 or DMHIMHME_01483

96. nucleoside-diphosphatase (UDP) (NDP7), EC 3.1.3.2, 3.6.1.5, 3.6.1.6
   H2O + UDP(3-) → hydron + phosphate + uridine 5'-monophosphate(2-)  (cytosol)
   Genes: DMHIMHME_00095

97. Nucleoside triphosphate pyrophosphorylase (datp) (NTPP5), EC 3.6.1.19, 3.6.1.9
   dATP(4-) + H2O → 2'-deoxyadenosine 5'-monophosphate(2-) + hydron + diphosphate(3-)  (cytosol)
   Genes: DMHIMHME_01999 or DMHIMHME_01062

98. 5'-nucleotidase (dAMP) (NTD6), EC 3.1.3.5, 3.1.3.89
   2'-deoxyadenosine 5'-monophosphate(2-) + H2O → 2'-deoxyadenosine + phosphate  (cytosol)
   Genes: DMHIMHME_01098 or DMHIMHME_01483

99. Nucleoside triphosphate pyrophosphorylase (dgtp) (NTPP1), EC 3.6.1.-, 3.6.1.19, 3.6.1.9
   dGTP(4-) + H2O → 2'-deoxyguanosine 5'-monophosphate(2-) + hydron + diphosphate(3-)  (cytosol)
   Genes: DMHIMHME_03879 or DMHIMHME_01062

100. 5'-nucleotidase (dGMP) (NTD8), EC 3.1.3.5, 3.1.3.89
   2'-deoxyguanosine 5'-monophosphate(2-) + H2O → 2'-deoxyguanosine + phosphate  (cytosol)
   Genes: DMHIMHME_01098 or DMHIMHME_01483 or DMHIMHME_00322

101. Nucleoside triphosphate tripolyhydrolase (NTPTP1), EC 3.1.5.1
   dGTP(4-) + H2O → 2'-deoxyguanosine + triphosphate(4-)  (cytosol)
   Genes: DMHIMHME_03810

102. Nucleoside triphosphate pyrophosphorylase (atp) (NTPP6), EC 3.6.1.8, 3.6.1.9
   ATP(4-) + H2O → adenosine 5'-monophosphate(2-) + hydron + diphosphate(3-)  (cytosol)
   Genes: DMHIMHME_01062 or DMHIMHME_03044

103. adenylate cyclase (ADNCYC), EC 4.6.1.1
   ATP(4-) → 3',5'-cyclic AMP(1-) + diphosphate(3-)  (cytosol)
   Genes: DMHIMHME_04698

104. 3',5'-cyclic-nucleotide phosphodiesterase (PDE1), EC 3.1.4.17, 3.1.4.53
   3',5'-cyclic AMP(1-) + H2O → adenosine 5'-monophosphate(2-) + hydron  (cytosol)
   Genes: DMHIMHME_02323 or DMHIMHME_00677

105. Gp4G hydrolase (GP4GH)
   P(1),P(4)-bis(5'-guanosyl) tetraphosphate(4-) + H2O → 2 GDP(3-) + 2 hydron  (cytosol)
   Genes: DMHIMHME_03930

106. nucleoside-triphosphatase (GTP) (periplasm) (NTP3pp), EC 3.6.1.15, 3.6.1.5, 3.6.5.1
   GTP(4-) + H2O → GDP(3-) + hydron + phosphate  (periplasm)
   Genes: DMHIMHME_02918

107. 5'-nucleotidase (dGMP) (NTD8pp), EC 3.1.3.5, 3.1.3.89
   2'-deoxyguanosine 5'-monophosphate(2-) + H2O → 2'-deoxyguanosine + phosphate  (periplasm)
   Genes: DMHIMHME_04406 or DMHIMHME_03497

108. 2',3'-cyclic-nucleotide phosphodiesterase (UMP) (periplasm) (23PDE2pp), EC 3.1.4.16
   2',3'-cyclic UMP(1-) + H2O → 3'-UMP(2-) + hydron  (periplasm)
   Genes: DMHIMHME_04221

109. 3'-nucleotidase (UMP) (periplasm) (3NTD2pp), EC 3.1.3.6
   3'-UMP(2-) + H2O → phosphate + uridine  (periplasm)
   Genes: DMHIMHME_04221 or DMHIMHME_03592

110. 2',3'-cyclic-nucleotide phosphodiesterase (CMP) (periplasm) (23PDE4pp), EC 3.1.4.16
   2',3'-cyclic CMP(1-) + H2O → 3'-CMP(2-) + hydron  (periplasm)
   Genes: DMHIMHME_04221

111. 3'-nucleotidase (CMP) (periplasm) (3NTD4pp), EC 3.1.3.6
   3'-CMP(2-) + H2O → cytidine + phosphate  (periplasm)
   Genes: DMHIMHME_04221 or DMHIMHME_03592 or DMHIMHME_03592

112. 2',3'-cyclic-nucleotide phosphodiesterase (GMP) (periplasm) (23PDE9pp), EC 3.1.4.16
   2',3'-cyclic GMP(1-) + H2O → guanosine 3'-monophosphate(2-) + hydron  (periplasm)
   Genes: DMHIMHME_04221

113. 3'-nucleotidase (GMP) (periplasm) (3NTD9pp), EC 3.1.3.6
   guanosine 3'-monophosphate(2-) + H2O → guanosine + phosphate  (periplasm)
   Genes: DMHIMHME_04221 or DMHIMHME_03592

114. 5'-nucleotidase (XMP) (NTD10pp), EC 3.1.3.5
   H2O + 5'-xanthylate(2-) → phosphate + xanthosine  (periplasm)
   Genes: DMHIMHME_04406 or DMHIMHME_03497

115. 5'-nucleotidase (dUMP) (NTD1pp), EC 3.1.3.5, 3.1.3.89
   dUMP(2-) + H2O → 2'-deoxyuridine + phosphate  (periplasm)
   Genes: DMHIMHME_03497 or DMHIMHME_04406

116. 5'-nucleotidase (UMP) (NTD2pp), EC 3.1.3.5
   H2O + uridine 5'-monophosphate(2-) → phosphate + uridine  (periplasm)
   Genes: DMHIMHME_04406 or DMHIMHME_03497 or DMHIMHME_03592

117. 5'-nucleotidase (dCMP) (NTD3pp), EC 3.1.3.5, 3.1.3.89
   2'-deoxycytosine 5'-monophosphate(2-) + H2O → 2'-deoxycytidine + phosphate  (periplasm)
   Genes: DMHIMHME_03497 or DMHIMHME_04406

118. 5'-nucleotidase (CMP) (NTD4pp), EC 3.1.3.5, 3.1.3.91
   cytidine 5'-monophosphate(2-) + H2O → cytidine + phosphate  (periplasm)
   Genes: DMHIMHME_03497 or DMHIMHME_04406 or DMHIMHME_03592

119. 5'-nucleotidase (dTMP) (NTD5pp), EC 3.1.3.35, 3.1.3.5, 3.1.3.89
   dTMP(2-) + H2O → phosphate + thymidine  (periplasm)
   Genes: DMHIMHME_04406 or DMHIMHME_03497

120. 5'-nucleotidase (dAMP) (NTD6pp), EC 3.1.3.5, 3.1.3.89
   2'-deoxyadenosine 5'-monophosphate(2-) + H2O → 2'-deoxyadenosine + phosphate  (periplasm)
   Genes: DMHIMHME_03497 or DMHIMHME_04406

121. 5'-nucleotidase (AMP) (NTD7pp), EC 3.1.3.5
   adenosine 5'-monophosphate(2-) + H2O → adenosine + phosphate  (periplasm)
   Genes: DMHIMHME_03497 or DMHIMHME_04406 or DMHIMHME_03592

122. 5'-nucleotidase (GMP) (NTD9pp), EC 3.1.3.5
   guanosine 5'-monophosphate(2-) + H2O → guanosine + phosphate  (periplasm)
   Genes: DMHIMHME_03497 or DMHIMHME_04406 or DMHIMHME_03592

123. 5'-nucleotidase (dIMP) (periplasm) (NTD12pp)
   2'-deoxyinosine 5'-phosphate(2-) + H2O → 2'-deoxyinosine + phosphate  (periplasm)
   Genes: DMHIMHME_03497 or DMHIMHME_04406

124. 2',3'-cyclic-nucleotide phosphodiesterase (AMP) (periplasm) (23PDE7pp), EC 3.1.4.16
   2',3'-cyclic AMP(1-) + H2O → 3'-AMP(2-) + hydron  (periplasm)
   Genes: DMHIMHME_04221

125. 3'-nucleotidase (AMP) (periplasm) (3NTD7pp), EC 3.1.3.6
   3'-AMP(2-) + H2O → adenosine + phosphate  (periplasm)
   Genes: DMHIMHME_04221 or DMHIMHME_03592

126. 5'-nucleotidase (IMP) (NTD11pp), EC 3.1.3.5, 3.1.3.99
   H2O + IMP(2-) → inosine + phosphate  (periplasm)
   Genes: DMHIMHME_03497 or DMHIMHME_04406

127. 3',5'-cyclic-nucleotide phosphodiesterase (PDE4), EC 3.1.4.17, 3.1.4.35
   3',5'-cyclic GMP(1-) + H2O → guanosine 5'-monophosphate(2-) + hydron  (cytosol)
   Genes: DMHIMHME_02323

128. linear diguanylate phosphodiesterase (LDGUNPD)
   pGpG(3-) + H2O → 2 guanosine 5'-monophosphate(2-) + hydron  (cytosol)
   Genes: DMHIMHME_02451

Genes: DMHIMHME_03694, DMHIMHME_03850, DMHIMHME_03503, DMHIMHME_01283, DMHIMHME_04658, DMHIMHME_02782, DMHIMHME_00095, DMHIMHME_04001, DMHIMHME_03879, DMHIMHME_01062, DMHIMHME_01700, DMHIMHME_03810, DMHIMHME_03999, DMHIMHME_01377, DMHIMHME_00984, DMHIMHME_02597, DMHIMHME_03500, DMHIMHME_01098, DMHIMHME_04010, DMHIMHME_03327, DMHIMHME_01483, DMHIMHME_02985, DMHIMHME_03801, DMHIMHME_01307, DMHIMHME_00322, DMHIMHME_03508, DMHIMHME_02235, DMHIMHME_00034, DMHIMHME_00063, DMHIMHME_02818, DMHIMHME_01817, DMHIMHME_01521, DMHIMHME_02101, DMHIMHME_03044, DMHIMHME_00476, DMHIMHME_01629, DMHIMHME_01701, DMHIMHME_03624, DMHIMHME_03358, DMHIMHME_03930, DMHIMHME_04698, DMHIMHME_04281, DMHIMHME_04033, DMHIMHME_01118, DMHIMHME_01599, DMHIMHME_00118, DMHIMHME_04269, DMHIMHME_02918, DMHIMHME_04406, DMHIMHME_03497, DMHIMHME_04221, DMHIMHME_03592, DMHIMHME_00872, DMHIMHME_03953, DMHIMHME_01999, DMHIMHME_00962, DMHIMHME_00961, DMHIMHME_00960, DMHIMHME_00070, DMHIMHME_02323, DMHIMHME_00677, DMHIMHME_03989, DMHIMHME_01625, DMHIMHME_01626, DMHIMHME_02399, DMHIMHME_02067, DMHIMHME_02288, DMHIMHME_02884, DMHIMHME_01699, DMHIMHME_03590, DMHIMHME_01855, DMHIMHME_02899, DMHIMHME_02451, DMHIMHME_02900, DMHIMHME_02286, DMHIMHME_02012, DMHIMHME_02897, DMHIMHME_04314, DMHIMHME_02898, DMHIMHME_02901, DMHIMHME_02896